765963.4 (emmamglass/PATHGENN): Reactions with no subsystem
Organism: Helicobacter pylori PeCan4
79 reactions and 61 genes.
The model names genes by KEGG entries, such as tav:G4V39_02170. These are probably homologs, not this organism's own genes.

1. Pled (rxn26310_c), EC 2.7.7.65
   2 GTP ⇌ cdiGMP + 2 PPi + 2 H+  (cytosol)
   Genes: tav:G4V39_02170 or gao:A2G06_00385 or fil:BN1229_v1_0342 or salq:SYNTR_2283 or dti:Desti_0042 or spdr:G6053_08990 or mev:Metev_1159

2. Phosphodiesterase (Misleading) (rxn26073_c), EC 3.1.4.52
   H2O + cdiGMP ⇌ 5'-Phosphoguanylyl(3'->5')guanosine + H+  (cytosol)
   Genes: zdf:AN401_00140 or mad:HP15_p187g91

3. 4-Carboxy-4-hydroxy-2-oxoadipate hydro-lyase (rxn03272_c), EC 4.2.1.80
   4-Carboxy-4-hydroxy-2-oxoadipate ⇌ 4-Carboxy-2-oxo-3-hexenedioate + H2O  (cytosol)
   Genes: ebw:BWG_0239

4. N-Acetylmuramoyl-Ala amidohydrolase (rxn02875_c), EC 3.5.1.28
   N-Acetylmuramoyl-Ala + H2O ⇌ N-Acetyl-D-muramoate + L-Alanine  (cytosol)
   Genes: hpc:HPPC_03905 or bmyc:DJ92_3771 or bcoh:BC6307_16085

5. Protein biosynthesis (protein_rxn)
   0.05 L-Histidine + 0.5 L-Alanine + 0.25 L-Arginine + 0.5 L-Asparagine + 0.5 L-Aspartate + 0.05 L-Cysteine + 0.25 L-Glutamine + 0.5 L-Glutamate + 0.5 Glycine + 0.5 L-Isoleucine + 0.5 L-Leucine + 0.5 L-Lysine + 0.25 L-Methionine + 0.5 L-Phenylalanine + 0.25 L-Proline + 0.5 L-Serine + 0.5 L-Threonine + 0.05 L-Tryptophan + 0.25 L-Tyrosine + 0.5 L-Valine + H2O + 20 ATP → Protein biosynthesis + 20 ADP + 20 Phosphate  (cytosol)

6. Biomass Reaction (biomass_GmNeg)
   0.4 Protein biosynthesis + 0.15 RNA transcription + 0.05 DNA replication + 0.05 Lipid + 0.2 Cofactor Pool + 20 H2O + 20 ATP → Biomass + 20 ADP + 20 Phosphate  (cytosol)

7. tRNA-guanine:queuine tRNA-ribosyltransferase (rxn06485_c), EC 2.4.2.29
   Base Q + tRNA guanine ⇌ tRNA queuine + Guanine  (cytosol)
   Genes: psf:PSE_3210 or hpc:HPPC_01425

8. Cytochrome C Oxidase (rxn33884_c), EC 1.7.2.1, 1.9.3.1
   O2 + 4 Cytochrome c2+ + 4 H+ ⇌ 4 Cytochrome c3+ + 2 H2O  (cytosol)
   Genes: rbar:AWN76_001580 or pnp:IJ22_39460 or gst:HW35_16095 or hhy:Halhy_4875

9. Ferrocytochrome C Oxygen Oxidoreductase (rxn31385_c)
   3 O2 + 12 H+ + 4 Cytochrome c2+ ⇌ 6 H2O + 4 Cytochrome c3+  (cytosol)

10. ATP:adenylylsulfate 3'-phosphotransferase (rxn03372_c), EC 2.7.1.25
   Adenylylselenate + ATP ⇌ 3'-Phosphoadenylylselenate + ADP + H+  (cytosol)
   Genes: pmob:HG718_01310 or aol:S58_11700 or ahu:A6A40_03165 or bra:BRADO1063

11. [enzyme]-S-sulfanylcysteine:tRNA-uridine sulfurtransferase(ATP-hydrolysing) (rxn14132_c), EC 2.8.1.4
   tRNA uridine + C15812 + ATP ⇌ tRNA containing s2U + C15811 + PPi + AMP  (cytosol)
   Genes: hpc:HPPC_06565 or hpc:HPPC_00065

12. Malate Oxidase (rxn20161_c), EC 1.1.3.3
   O2 + L-Malate → H2O2 + Oxaloacetate  (cytosol)
   Genes: hpc:HPPC_00435

13. 3-Methyl-2-Oxobutanoate:Lipoamide Oxidoreductase(Decarboxylating And Acceptor-2-Methylpropanoylating) (rxn30541_c), EC 1.2.4.4
   3-Methyl-2-oxobutanoate + Lipoamide + H+ → S-(2-Methylpropionyl)-dihydrolipoamide + CO2  (cytosol)
   Genes: vbs:EGM51_15505

14. 2-oxoisovalerate dehydrogenase, putative / 3-methyl-2-oxobutanoate dehydrogenase, putative / branched-chain alpha-keto acid dehydrogenase E1 alpha subunit, putative (rxn31250_c), EC 1.2.4.4
   2-Oxo-3-methylvalerate + H+ + Lipoamide ⇌ S-(2-Methylbutanoyl)-dihydrolipoamide + CO2  (cytosol)
   Genes: vbs:EGM51_15505

15. 3'(2'),5'-BISPHOSPHATE-NUCLEOTIDASE-RXN (rxn32810_c), EC 3.1.3.7
   Adenosine 3-5-bisphosphate + H2O → Phosphate + AMP  (cytosol)
   Genes: capn:CBG49_08815 or kst:KSMBR1_2007 or dat:HRM2_10850

16. Methanol Hydrogen Peroxide Oxidoreductase (rxn31397_c), EC 1.11.1.21, 1.11.1.6, 1.11.1.7
   Methanol + H2O2 → Formaldehyde + 2 H2O  (cytosol)
   Genes: hpc:HPPC_04420 or hpc:HPPC_02355

17. precorrin-6Y C5,15-methyltransferase (decarboxylating) (rxn04051_c), EC 2.1.1.132
   Cobalt-precorrin 6B + 2 S-Adenosyl-L-methionine ⇌ Cobalt-precorrin 8 + CO2 + 2 S-Adenosyl-homocysteine + H+  (cytosol)
   Genes: pbq:C3V37_02295

18. Monocarboxylic acid amide amidohydrolase (rxn06522_c), EC 3.5.1.4
   Monocarboxylic acid amide + H2O ⇌ NH3 + Carboxylic acid  (cytosol)
   Genes: hpc:HPPC_01490 or vei:Veis_0353

19. Aconitate Hydratase, Glyoxysome (rxn35518_c), EC 4.2.1.3
   Citrate ⇌ Isocitrate  (cytosol)
   Genes: hpc:HPPC_03940

20. 2-oxoglutarate synthase (rxn31312_c), EC 1.2.7.3
   CO2 + H+ + Succinyl-CoA + Reducedferredoxin ⇌ CoA + 2-Oxoglutarate + Oxidizedferredoxin  (cytosol)
   Genes: hpc:HPPC_02925 or hhp:HPSH112_04070 or hpc:HPPC_02935 or hpc:HPPC_02920

21. Oxalosuccinate Carboxy-Lyase (2-Oxoglutarate-Forming) (rxn05794_c), EC 1.1.1.42
   NADP + 2 H+ + Oxalosuccinate ⇌ NADPH + CO2 + 2-Oxoglutarate  (cytosol)

22. (FeFe)-hydrogenase (rxn35454_c), EC 1.12.7.2, 1.12.99.-
   2 H+ + 2 Reducedferredoxin ⇌ 2 Oxidizedferredoxin + H2  (cytosol)
   Genes: vai:BU251_04515 or atm:ANT_22050

23. E 4 Hydroxy 3 Methylbut 2 En 1 Yl Diphosphate Oxidized Ferredoxin Oxidoreductase Hydrating (rxn31548_c)
   10 H+ + 5 2-C-methyl-D-erythritol2-4-cyclodiphosphate + 2 Reducedferredoxin ⇌ 5 H2O + 5 1-Hydroxy-2-methyl-2-butenyl 4-diphosphate + 2 Oxidizedferredoxin  (cytosol)

24. rxn41598_c, EC 1.18.6.2
   40 H2O + 40 ATP + N2 + 12 Reduced-ferredoxins ⇌ 40 ADP + 40 Phosphate + 2 NH3 + 26 H+ + 3 H2 + 12 Oxidized-ferredoxins  (cytosol)

25. Nicotinate Nucleotide Pyrophosphate Phosphoribosyltransferase Carboxylating (rxn31437_c)
   H+ + 5 PRPP + 3 Quinolinate → 13 CO + 6 PPi + 3 Nicotinate ribonucleotide  (cytosol)
   Genes: hpc:HPPC_06665

26. NADH:(quinone-acceptor) oxidoreductase (rxn06429_c), EC 1.6.5.2
   Vitamin K + NADH + H+ ⇌ Reduced Vitamin K + NAD  (cytosol)
   Genes: meth:MBMB1_1731

27. Atp:L-Selenomethione S-Adenosyltransferase (rxn03264_c), EC 2.5.1.6
   H2O + ATP + Selenomethionine ⇌ Se-Adenosylselenomethionine + Phosphate + PPi + H+  (cytosol)
   Genes: hpc:HPPC_00985

28. Plastoquinol:oxidized-plastocyanin oxidoreductase (rxn12059_c), EC 1.10.9.1
   Plastoquinol-9 + 2 Oxidized plastocyanin ⇌ Plastoquinone A + 2 Reduced plastocyanin + 2 H+  (cytosol)
   Genes: gbm:Gbem_1088

29. Plastoquinol:oxidized-plastocyanin oxidoreductase (rxn11995_c), EC 1.10.9.1
   Plastoquinol-1 + 2 Oxidized plastocyanin ⇌ Plastoquinone-1 + 2 H+ + 2 Reduced plastocyanin  (cytosol)
   Genes: gbm:Gbem_1088

30. Purine-Nucleoside:Phosphate Ribosyltransferase (rxn01684_c), EC 2.4.2.1
   Purine + Ribose 1-phosphate → Nebularine + Phosphate  (cytosol)
   Genes: grl:LPB144_01320 or hhr:HPSH417_05770

31. (5-L-Glutamyl)-Peptide:Se-Methylselenocysteine 5-Glutamyltransferase (rxn06817_c), EC 2.3.2.2
   Se-Methylselenocysteine + (5-L-Glutamyl)-peptide ⇌ 5-L-Glutamyl-Se-methylselenocysteine + Peptide  (cytosol)
   Genes: hpc:HPPC_05435

32. gamma-glutamyltranspeptidase family protein (rxn31675_c), EC 2.3.2.2
   Leukotriene C4 + H2O ⇌ LTD4 + 2-Aminoglutaric acid  (cytosol)
   Genes: hpc:HPPC_05435

33. Gamma Glutamyl Beta Aminopropiononitrile Amidohydrolase (rxn31443_c)
   2-Aminoglutaric acid + H+ + L-3-Cyanoalanine → gamma-Glutamyl-3-aminopropiononitrile + H2O + CO2  (cytosol)
   Genes: hpc:HPPC_05435

34. O3-Acetyl-L-serine acetate-lyase (adding hydrogen sulfide) (rxn33241_c), EC 2.5.1.47, 2.5.1.49
   H2S2O3 + O-Acetyl-L-serine + trdrd ⇌ Sulfite + Acetate + H+ + L-Cysteine + trdox  (cytosol)
   Genes: hpc:HPPC_00545

35. Hydrogen Sulfide Nadp Oxidoreductase (rxn31408_c)
   3 H2O + NADP + H2S ⇌ NADPH + 5 H+ + Sulfite  (cytosol)

36. 1.3.1.10-RXN (rxn37889_c), EC 1.3.1.104, 1.3.1.39
   Acyl-[acyl-carrier protein] + NADP ⇌ trans-2,3-Dehydroacyl-[acyl-carrier protein] + NADPH + H+  (cytosol)
   Genes: hpc:HPPC_00975

37. ATP:N-acetyl-D-glucosamine 1-phosphotransferase (rxn15882_c), EC 2.7.1.162
   ATP + N-Acetyl-beta-D-glucosamine ⇌ 2-acetamido-2-deoxy-1-O-phosphonato-alpha-D-glucopyranose + ADP + H+  (cytosol)
   Genes: psf:PSE_0650

38. 4-(phosphonooxy)threonine:NAD oxidoreductase (rxn11663_c), EC 1.1.1.262
   NAD + 4-(Phosphonooxy)-threonine → NADH + CO2 + 3-Amino-2-oxopropyl phosphate  (cytosol)
   Genes: rhj:HZY79_12550 or hpy:HP1583

39. Acylphosphatase (rxn34191_c), EC 3.6.1.7
   H2O + 1,3-Bisphospho-D-glycerate → Phosphate + H+ + 3-Phosphoglycerate  (cytosol)
   Genes: kol:Kole_0583

40. dTDPglucose 4-epimerase (rxn32605_c), EC 5.1.3.2
   dTDPglucose ⇌ dTDP-galactose  (cytosol)
   Genes: hpc:HPPC_05310

41. CTP:tRNA cytidylyltransferase (rxn16221_c), EC 2.7.7.72
   tRNA with a 3' cytidine + CTP ⇌ tRNA with a 3' CC + PPi + H+  (cytosol)
   Genes: psor:RSJ16_14500

42. ATP:tRNA adenylyltransferase (rxn16223_c), EC 2.7.7.72
   tRNA with a 3' CC + ATP ⇌ tRNA with a 3' CCA end + PPi + H+  (cytosol)
   Genes: psor:RSJ16_14500

43. Fatty acid oxidation (octadecanoate) (rxn10106_c)
   8 NADH + PPi + AMP + 9 Acetyl-CoA + 9 H+ + 8 FADH2 → ocdca + 8 H2O + ATP + 8 NAD + 9 CoA + 8 FAD  (cytosol)

44. Phospholipase A1 (phosphatidate, n-C18:0) (periplasm) (rxn09128_c), EC 3.1.1.32
   1,2-dioctadecanoyl-sn-glycerol 3-phosphate + H2O ⇌ 2-octadecanoyl-sn-glycerol 3-phosphate + H+ + ocdca  (cytosol)

45. Lysophospholipase L2 (2-acylglycerophosphotidate, n-C18:0) (rxn08822_c), EC 3.1.1.5
   H2O + 2-octadecanoyl-sn-glycerol 3-phosphate ⇌ 2 H+ + Glycerol-3-phosphate + ocdca  (cytosol)

46. Lysophospholipase L2 (2-acylglycerophosphotidate, n-C16:0) (rxn08820_c), EC 3.1.1.5
   2-hexadecanoyl-sn-glycerol 3-phosphate + H2O ⇌ 2 H+ + Glycerol-3-phosphate + Palmitate  (cytosol)

47. Phosphatidylglycerol synthase (n-C14:0) (rxn09109_c), EC 2.7.8.5
   Glycerol-3-phosphate + CDP-1,2-ditetradecanoylglycerol ⇌ Phosphatidylglycerophosphate ditetradecanoyl + CMP  (cytosol)

48. Lipid composition (lipid_rxn)
   0.005 Phosphatidylglycerophosphate ditetradecanoyl + 0.005 Phosphatidylglycerophosphate dihexadecanoyl + 0.005 Phosphatidylglycerol dioctadecanoyl + 0.005 Diglucosyl-1,2 dipalmitoylglycerol + 0.005 Diglucosyl-1,2 dimyristoylglycerol + 0.005 Monoglucosyl-1,2 dipalmitoylglycerol + 0.005 Monoglucosyl-1,2 dimyristoylglycerol → Lipid  (cytosol)

49. Lysophospholipase L2 (2-acylglycerophosphotidate, n-C14:0) (rxn08818_c), EC 3.1.1.5
   H2O + 2-tetradecanoyl-sn-glycerol 3-phosphate ⇌ 2 H+ + Glycerol-3-phosphate + Myristic acid  (cytosol)

50. Phosphatidylglycerol synthase (n-C16:0) (rxn09111_c), EC 2.7.8.5
   Glycerol-3-phosphate + CDP-1,2-dihexadecanoylglycerol ⇌ Phosphatidylglycerophosphate dihexadecanoyl + CMP  (cytosol)

51. sn-Glycerol-3-phosphate:D-glucose 6-phosphotransferase (rxn15079_c), EC 2.7.1.142
   Glycerol-3-phosphate + ALPHA-D-GLUCOSE ⇌ Glycerol + 6-O-phosphonato-alpha-D-glucopyranose  (cytosol)

52. cardiolipin synthase (periplasmic, n-C18:0) (rxn08231_c)
   2 Phosphatidylglycerol dioctadecanoyl ⇌ cardiolipin tetraoctadecanoyl + Glycerol  (cytosol)

53. cardiolipin hydrolase (periplasm, n-C18:0) (rxn08224_c)
   cardiolipin tetraoctadecanoyl + H2O ⇌ 1,2-dioctadecanoyl-sn-glycerol 3-phosphate + Phosphatidylglycerol dioctadecanoyl  (cytosol)

54. Glucose 6-Phosphate Dehydrogenase (G6P-A) (rxn35355_c), EC 1.1.1.49
   6-O-phosphonato-alpha-D-glucopyranose + NADP ⇌ NADPH + H+ + 6-phospho-D-glucono-1-5-lactone  (cytosol)
   Genes: hpc:HPPC_05345

55. Phospholipase A1 (phosphatidate, n-C14:0) (periplasm) (rxn09124_c), EC 3.1.1.32
   H2O + 1,2-ditetradecanoyl-sn-glycerol 3-phosphate ⇌ Myristic acid + 2-tetradecanoyl-sn-glycerol 3-phosphate + H+  (cytosol)

56. Phospholipase A1 (phosphatidate, n-C16:0) (periplasm) (rxn09126_c), EC 3.1.1.32
   H2O + 1,2-dihexadecanoyl-sn-glycerol 3-phosphate ⇌ H+ + Palmitate + 2-hexadecanoyl-sn-glycerol 3-phosphate  (cytosol)

57. CDP-Diacylglycerol pyrophostatase (n-C16:0) (rxn08202_c), EC 3.6.1.26
   CDP-1,2-dihexadecanoylglycerol + H2O ⇌ 1,2-dihexadecanoyl-sn-glycerol 3-phosphate + CMP + H+  (cytosol)

58. diacylglycerol kinase (n-C16:0) (rxn34879_c), EC 2.7.1.107
   ATP + 1,2-Diacyl-sn-glycerol dihexadecanoyl ⇌ ADP + 1,2-dihexadecanoyl-sn-glycerol 3-phosphate  (cytosol)

59. Sodium Pump (rxn18910_c), EC 3.6.3.9, 7.2.2.l
   H2O [extracellular] + 2 K+ [extracellular] + 3 Na+ [extracellular] + ATP [cytosol] ⇌ 2 K+ [cytosol] + 3 Na+ [cytosol] + ADP [cytosol] + Phosphate [cytosol] + H+ [cytosol]

60. Hydrogen selenide:NADP+ oxidoreductase (rxn06418_c), EC 1.8.1.2
   3 H2O + 3 NADPH + Selenide ⇌ 3 NADP + 10 H+ + Selenite  (cytosol)

61. diacylglycerol kinase (n-C14:0) (rxn08295_c), EC 2.7.1.107
   1,2-Diacyl-sn-glycerol ditetradecanoyl + ATP ⇌ 1,2-ditetradecanoyl-sn-glycerol 3-phosphate + ADP  (cytosol)

62. CDP-Diacylglycerol pyrophostatase (n-C14:0) (rxn08200_c), EC 3.6.1.26
   CDP-1,2-ditetradecanoylglycerol + H2O ⇌ CMP + H+ + 1,2-ditetradecanoyl-sn-glycerol 3-phosphate  (cytosol)

63. Nitrite:Nitrite Oxidoreductase (rxn16597_c), EC 1.7.6.1
   3 Nitrite ⇌ Nitrate + 2 NO + H2O + H+  (cytosol)

64. Nitric Oxide,Nad(P)H:Oxygen Oxidoreductase (rxn20769_c), EC 1.14.12.17
   NADH-P-OR-NOP + 2 O2 + 2 NO ⇌ NAD(P)+ + H+ + 2 Nitrate  (cytosol)

65. rxn40643_c, EC 1.14.14.47
   4 O2 + 2 L-Arginine + 4 H+ + 3 Reduced-flavodoxins ⇌ 4 H2O + 2 Citrulline + 2 NO + 3 Oxidized-flavodoxins  (cytosol)

66. Fatty acid oxidation (tetradecanoate) (rxn10105_c)
   6 NADH + PPi + AMP + 7 Acetyl-CoA + 7 H+ + 6 FADH2 → 6 H2O + ATP + 6 NAD + 7 CoA + 6 FAD + Myristic acid  (cytosol)

67. protoporphyrinogen oxidase (anaerobic) (rxn09180_c), EC 1.3.3.4
   3 Fumarate + ProtoporphyrinogenIX ⇌ 3 Succinate + Protoporphyrin  (cytosol)

68. protoporphyrinogen oxidase anaerobic (rxn13893_c)
   ProtoporphyrinogenIX ⇌ 6 H+ + Protoporphyrin  (cytosol)

69. palmitoyl-UDP-glucosyltransferase (monoglucosyl) (rxn10280_c)
   1,2-Diacyl-sn-glycerol dihexadecanoyl + UDP-glucose ⇌ Monoglucosyl-1,2 dipalmitoylglycerol + UDP  (cytosol)

70. palmitoyl-UDP-glucosyltransferase (diglucosyl) (rxn10271_c)
   UDP-glucose + Monoglucosyl-1,2 dipalmitoylglycerol ⇌ Diglucosyl-1,2 dipalmitoylglycerol + UDP  (cytosol)

71. myristoyl-UDP-glucosyltransferase (monoglucosyl) (rxn10281_c)
   UDP-glucose + 1,2-Diacyl-sn-glycerol ditetradecanoyl ⇌ Monoglucosyl-1,2 dimyristoylglycerol + UDP  (cytosol)

72. myristoyl-UDP-glucosyltransferase (diglucosyl) (rxn10272_c)
   UDP-glucose + Monoglucosyl-1,2 dimyristoylglycerol ⇌ Diglucosyl-1,2 dimyristoylglycerol + UDP  (cytosol)

73. Cofactor Pool (cofactor_rxn)
   0.005 Cl- + 0.005 BIOT + 0.005 PAN + 0.005 Pyridoxol + 0.005 Folate + 0.005 Nicotinamide + 0.005 ABEE + 0.005 Riboflavin + 0.005 Thiamin + 0.005 Co2+ + 0.005 Mn2+ + 0.005 Mg + 0.005 Na+ + 0.005 Ca2+ + 0.005 Fe2+ + 0.005 K+ + 0.005 Acetyl-CoA + 0.0005 CoA + 0.0005 FAD + 0.005 NAD + 0.005 NADH + 0.005 NADP + 0.005 NADPH + 0.005 ATP + 0.005 ADP + 0.5 Phosphate + 0.005 PPi + 0.005 GTP + 0.005 GDP → Cofactor Pool  (cytosol)

74. DNA replication (dna_rxn)
   dATP + 0.5 dCTP + TTP + 0.5 dGTP + 4 ATP + H2O → DNA replication + 4 ADP + 4 Phosphate + PPi  (cytosol)

75. RNA transcription (rna_rxn)
   0.5 CTP + 0.5 UTP + 2 ATP + 0.5 GTP + H2O → RNA transcription + 2 ADP + 2 Phosphate + PPi  (cytosol)

76. Fatty acid oxidation (n-C16:0) (rxn10104_c)
   7 NADH + PPi + AMP + 8 Acetyl-CoA + 8 H+ + 7 FADH2 → 7 H2O + ATP + 7 NAD + 8 CoA + 7 FAD + Palmitate  (cytosol)

77. Methenyltetrahydrofolate cyclohydrolase (rxn34053_c), EC 3.5.4.9
   H2O + 5-Methyltetrahydrofolate → 4 H+ + 10-Formyltetrahydrofolate  (cytosol)

78. Acetyl-Coa Carboxylase (Biotin-Dependent) (rxn34705_c), EC 6.4.1.2
   Carboxybiotin-carboxyl-carrier protein + Acetyl-CoA ⇌ Holo-[carboxylase] + Malonyl-CoA  (cytosol)
   Genes: hps:HPSH_04090 or hpc:HPPC_04800

79. biotin carboxylase (rxn34708_c), EC 6.3.4.14
   ATP + H2CO3 + Holo-[carboxylase] ⇌ ADP + Phosphate + H+ + Carboxybiotin-carboxyl-carrier protein  (cytosol)
   Genes: hpc:HPPC_05265

Genes: hps:HPSH_04090, hpc:HPPC_04800, tav:G4V39_02170, gao:A2G06_00385, fil:BN1229_v1_0342, salq:SYNTR_2283, dti:Desti_0042, spdr:G6053_08990, mev:Metev_1159, ebw:BWG_0239, hpc:HPPC_03905, bmyc:DJ92_3771, bcoh:BC6307_16085, hpc:HPPC_05265, psf:PSE_3210, hpc:HPPC_01425, rbar:AWN76_001580, pnp:IJ22_39460, gst:HW35_16095, hhy:Halhy_4875, hpc:HPPC_05345, pmob:HG718_01310, aol:S58_11700, ahu:A6A40_03165, bra:BRADO1063, hpc:HPPC_06565, hpc:HPPC_00065, hpc:HPPC_00435, vbs:EGM51_15505, capn:CBG49_08815, kst:KSMBR1_2007, dat:HRM2_10850, hpc:HPPC_04420, hpc:HPPC_02355, pbq:C3V37_02295, hpc:HPPC_01490, vei:Veis_0353, zdf:AN401_00140, mad:HP15_p187g91, hpc:HPPC_03940, hpc:HPPC_02925, hhp:HPSH112_04070, hpc:HPPC_02935, hpc:HPPC_02920, hpc:HPPC_06665, meth:MBMB1_1731, hpc:HPPC_00985, gbm:Gbem_1088, grl:LPB144_01320, hhr:HPSH417_05770, vai:BU251_04515, atm:ANT_22050, hpc:HPPC_05435, hpc:HPPC_00545, hpc:HPPC_00975, psf:PSE_0650, rhj:HZY79_12550, hpy:HP1583, kol:Kole_0583, hpc:HPPC_05310, psor:RSJ16_14500